Tyrosine metabolism in Escherichia coli O104:H4 (strain 2009EL-2050)
Subsystem of Path2Models BMID000000142551, a genome-scale metabolic model of Escherichia coli O104:H4 (strain 2009EL-2050). It holds 8 reactions and 8 genes.
The model assigns no subsystems; reactions are grouped by the KEGG pathway of their KEGG reaction, so a group may be only a fragment of its pathway. Arrows are two-way because the pipeline did not curate directions.

- 2 H(+) + succinate(2-) + NADPH <-> 4-oxobutanoate + H2O + NADP(+) in the intracellular. Succinate-semialdehyde:NADP+ oxidoreductase (EC 1.2.1.16, 1.2.1.79), encoded by O3M_06290.
- 2 H(+) + NADH(2-) + succinate(2-) <-> 4-oxobutanoate + H2O + NAD(+) in the intracellular. Succinate-semialdehyde:NAD+ oxidoreductase (EC 1.2.1.16, 1.2.1.24), encoded by O3M_06290.
- 3,4-dihydroxyphenylethyleneglycol + NAD(+) <-> H(+) + NADH(2-) + 3,4-dihydroxymandelaldehyde in the intracellular. 3,4-dihydroxyphenylethyleneglycol:NAD+ oxidoreductase (EC 1.1.1.1), encoded by O3M_00930 or O3M_13070 or O3M_14420 or O3M_19680.
- H2O + dioxygen + tyramine <-> NH4(+) + hydrogen peroxide + (4-hydroxyphenyl)acetaldehyde in the intracellular. Tyramine:oxygen oxidoreductase(deaminating)(flavin-containing) (EC 1.4.3.21, 1.4.3.22, 1.4.3.4, 1.4.3.6, 1.4.9.2), encoded by O3M_13515.
- H2O + dopamine + dioxygen <-> 3,4-dihydroxyphenylacetaldehyde + NH4(+) + hydrogen peroxide in the intracellular. 4-(2-Aminoethyl)-1,2-benzenediol:oxygen oxidoreductase(deaminating)(flavin-containing) (EC 1.4.3.21, 1.4.3.4, 1.4.3.6, 1.4.9.2), encoded by O3M_13515.
- H(+) + H2O + dioxygen + L-tyrosine zwitterion <-> H(+) + NH4(+) + 3-(4-hydroxyphenyl)pyruvate + hydrogen peroxide in the intracellular. L-Tyrosine:oxygen oxidoreductase (deaminating) (EC 1.4.3.2), encoded by O3M_09275 or O3M_23505.
- 2-oxoglutarate + L-tyrosine zwitterion <-> 3-(4-hydroxyphenyl)pyruvate + L-glutamate in the intracellular. L-tyrosine:2-oxoglutarate aminotransferase (EC 2.6.1.1, 2.6.1.5, 2.6.1.57, 2.6.1.9), encoded by O3M_09275 or O3M_23505.
- pyruvate + L-tyrosine zwitterion <-> 3-(4-hydroxyphenyl)pyruvate + L-alanine zwitterion in the intracellular. L-tyrosine:pyruvate aminotransferase (EC 2.6.1.58), encoded by O3M_09275 or O3M_23505.